Metabolic pathways - Prosopis cineraria (part 1 of 14)
KEGG pathway pcin01100
Organism: Prosopis cineraria (Eukaryotes > Plants > Eudicots > Pea family)
Genes are placed on KEGG's reference pathway by orthology. The organism may not use every step.
Class: Pathway map

Fatty acid biosynthesis, elongation (module M00083, complete in this genome):
(1) Acetyl-[acyl-carrier protein] + Malonyl-[acyl-carrier protein] <=> Acetoacetyl-[acp]. Acetyl-[acyl-carrier protein] + Malonyl-[acyl-carrier protein] <=> Acetoacetyl-[acp] + CO2 + Acyl-carrier protein (R04355, EC 2.3.1.179). Catalysed by 3-oxoacyl-[acyl-carrier-protein] synthase II: 129286734, 129297838, 129304676, 129308547, 129309042.
(2) Acetoacetyl-[acp] <=> (3R)-3-Hydroxybutanoyl-[acyl-carrier protein]. (3R)-3-Hydroxybutanoyl-[acyl-carrier protein] + NADP+ <=> Acetoacetyl-[acp] + NADPH + H+ (R04533, EC 1.1.1.100). Catalysed by 3-oxoacyl-[acyl-carrier protein] reductase: 129287950, 129288859, 129291458, 129293355, 129309120.
(3) (3R)-3-Hydroxybutanoyl-[acyl-carrier protein] <=> But-2-enoyl-[acyl-carrier protein]. (3R)-3-Hydroxybutanoyl-[acyl-carrier protein] <=> But-2-enoyl-[acyl-carrier protein] + H2O (R04428, EC 4.2.1.59). Catalysed by 3-hydroxyacyl-[acyl-carrier-protein] dehydratase: 129285237.
(4) But-2-enoyl-[acyl-carrier protein] <=> Butyryl-[acp]. Butyryl-[acp] + NAD+ <=> But-2-enoyl-[acyl-carrier protein] + NADH + H+ (R04429, EC 1.3.1.9). Catalysed by enoyl-[acyl-carrier protein] reductase I: 129290372, 129296043, 129310604. Alternatively: Butyryl-[acp] + NADP+ <=> But-2-enoyl-[acyl-carrier protein] + NADPH + H+ (R04430, EC 1.3.1.10, 1.3.1.-). Catalysed by enoyl-[acyl-carrier protein] reductase I: 129290372, 129296043, 129310604; mitochondrial enoyl-[acyl-carrier protein] reductase / trans-2-enoyl-CoA reductase: 129314944.
(5) Butyryl-[acp] + Malonyl-[acyl-carrier protein] <=> 3-Oxohexanoyl-[acp]. Butyryl-[acp] + Malonyl-[acyl-carrier protein] <=> 3-Oxohexanoyl-[acp] + CO2 + Acyl-carrier protein (R04952, EC 2.3.1.179). Catalysed by 3-oxoacyl-[acyl-carrier-protein] synthase II: 129286734, 129297838, 129304676, 129308547, 129309042.
(6) 3-Oxohexanoyl-[acp] <=> (3R)-3-Hydroxyhexanoyl-[acyl-carrier protein]. (3R)-3-Hydroxyhexanoyl-[acyl-carrier protein] + NADP+ <=> 3-Oxohexanoyl-[acp] + NADPH + H+ (R04953, EC 1.1.1.100). Catalysed by 3-oxoacyl-[acyl-carrier protein] reductase: 129287950, 129288859, 129291458, 129293355, 129309120.
(7) (3R)-3-Hydroxyhexanoyl-[acyl-carrier protein] <=> trans-Hex-2-enoyl-[acp]. (3R)-3-Hydroxyhexanoyl-[acyl-carrier protein] <=> trans-Hex-2-enoyl-[acp] + H2O (R04954, EC 4.2.1.59). Catalysed by 3-hydroxyacyl-[acyl-carrier-protein] dehydratase: 129285237.
(8) trans-Hex-2-enoyl-[acp] <=> Hexanoyl-[acp]. Hexanoyl-[acp] + NAD+ <=> trans-Hex-2-enoyl-[acp] + NADH + H+ (R04955, EC 1.3.1.9). Catalysed by enoyl-[acyl-carrier protein] reductase I: 129290372, 129296043, 129310604. Alternatively: Hexanoyl-[acp] + NADP+ <=> trans-Hex-2-enoyl-[acp] + NADPH + H+ (R04956, EC 1.3.1.10, 1.3.1.-). Catalysed by enoyl-[acyl-carrier protein] reductase I: 129290372, 129296043, 129310604; mitochondrial enoyl-[acyl-carrier protein] reductase / trans-2-enoyl-CoA reductase: 129314944.
(9) Hexanoyl-[acp] + Malonyl-[acyl-carrier protein] <=> 3-Oxooctanoyl-[acp]. Hexanoyl-[acp] + Malonyl-[acyl-carrier protein] <=> 3-Oxooctanoyl-[acp] + CO2 + Acyl-carrier protein (R04957, EC 2.3.1.179). Catalysed by 3-oxoacyl-[acyl-carrier-protein] synthase II: 129286734, 129297838, 129304676, 129308547, 129309042.
(10) 3-Oxooctanoyl-[acp] <=> (3R)-3-Hydroxyoctanoyl-[acyl-carrier protein]. (3R)-3-Hydroxyoctanoyl-[acyl-carrier protein] + NADP+ <=> 3-Oxooctanoyl-[acp] + NADPH + H+ (R04536, EC 1.1.1.100). Catalysed by 3-oxoacyl-[acyl-carrier protein] reductase: 129287950, 129288859, 129291458, 129293355, 129309120.
(11) (3R)-3-Hydroxyoctanoyl-[acyl-carrier protein] <=> trans-Oct-2-enoyl-[acp]. (3R)-3-Hydroxyoctanoyl-[acyl-carrier protein] <=> trans-Oct-2-enoyl-[acp] + H2O (R04537, EC 4.2.1.59). Catalysed by 3-hydroxyacyl-[acyl-carrier-protein] dehydratase: 129285237.
(12) trans-Oct-2-enoyl-[acp] <=> Octanoyl-[acp]. Octanoyl-[acp] + NAD+ <=> trans-Oct-2-enoyl-[acp] + NADH + H+ (R04958, EC 1.3.1.9). Catalysed by enoyl-[acyl-carrier protein] reductase I: 129290372, 129296043, 129310604. Alternatively: Octanoyl-[acp] + NADP+ <=> trans-Oct-2-enoyl-[acp] + NADPH + H+ (R04959, EC 1.3.1.10, 1.3.1.-). Catalysed by enoyl-[acyl-carrier protein] reductase I: 129290372, 129296043, 129310604; mitochondrial enoyl-[acyl-carrier protein] reductase / trans-2-enoyl-CoA reductase: 129314944.
(13) Octanoyl-[acp] + Malonyl-[acyl-carrier protein] <=> 3-Oxodecanoyl-[acp]. Octanoyl-[acp] + Malonyl-[acyl-carrier protein] <=> 3-Oxodecanoyl-[acp] + CO2 + Acyl-carrier protein (R04960, EC 2.3.1.179). Catalysed by 3-oxoacyl-[acyl-carrier-protein] synthase II: 129286734, 129297838, 129304676, 129308547, 129309042.
(14) 3-Oxodecanoyl-[acp] <=> (3R)-3-Hydroxydecanoyl-[acyl-carrier protein]. (3R)-3-Hydroxydecanoyl-[acyl-carrier protein] + NADP+ <=> 3-Oxodecanoyl-[acp] + NADPH (R04534, EC 1.1.1.100). Catalysed by 3-oxoacyl-[acyl-carrier protein] reductase: 129287950, 129288859, 129291458, 129293355, 129309120.
(15) (3R)-3-Hydroxydecanoyl-[acyl-carrier protein] <=> trans-Dec-2-enoyl-[acp]. (3R)-3-Hydroxydecanoyl-[acyl-carrier protein] <=> trans-Dec-2-enoyl-[acp] + H2O (R04535, EC 4.2.1.59). Catalysed by 3-hydroxyacyl-[acyl-carrier-protein] dehydratase: 129285237.
(16) trans-Dec-2-enoyl-[acp] <=> Decanoyl-[acp]. Decanoyl-[acp] + NAD+ <=> trans-Dec-2-enoyl-[acp] + NADH + H+ (R04961, EC 1.3.1.9). Catalysed by enoyl-[acyl-carrier protein] reductase I: 129290372, 129296043, 129310604. Alternatively: Decanoyl-[acp] + NADP+ <=> trans-Dec-2-enoyl-[acp] + NADPH + H+ (R04962, EC 1.3.1.10, 1.3.1.-). Catalysed by enoyl-[acyl-carrier protein] reductase I: 129290372, 129296043, 129310604; mitochondrial enoyl-[acyl-carrier protein] reductase / trans-2-enoyl-CoA reductase: 129314944.
(17) Decanoyl-[acp] + Malonyl-[acyl-carrier protein] <=> 3-Oxododecanoyl-[acp]. Decanoyl-[acp] + Malonyl-[acyl-carrier protein] <=> 3-Oxododecanoyl-[acp] + CO2 + Acyl-carrier protein (R04963, EC 2.3.1.179). Catalysed by 3-oxoacyl-[acyl-carrier-protein] synthase II: 129286734, 129297838, 129304676, 129308547, 129309042.
(18) 3-Oxododecanoyl-[acp] <=> (3R)-3-Hydroxydodecanoyl-[acyl-carrier protein]. (3R)-3-Hydroxydodecanoyl-[acyl-carrier protein] + NADP+ <=> 3-Oxododecanoyl-[acp] + NADPH + H+ (R04964, EC 1.1.1.100). Catalysed by 3-oxoacyl-[acyl-carrier protein] reductase: 129287950, 129288859, 129291458, 129293355, 129309120.
(19) (3R)-3-Hydroxydodecanoyl-[acyl-carrier protein] <=> trans-Dodec-2-enoyl-[acp]. (3R)-3-Hydroxydodecanoyl-[acyl-carrier protein] <=> trans-Dodec-2-enoyl-[acp] + H2O (R04965, EC 4.2.1.59). Catalysed by 3-hydroxyacyl-[acyl-carrier-protein] dehydratase: 129285237.
(20) trans-Dodec-2-enoyl-[acp] <=> Dodecanoyl-[acyl-carrier protein]. Dodecanoyl-[acyl-carrier protein] + NAD+ <=> trans-Dodec-2-enoyl-[acp] + NADH + H+ (R04724, EC 1.3.1.9). Catalysed by enoyl-[acyl-carrier protein] reductase I: 129290372, 129296043, 129310604. Alternatively: Dodecanoyl-[acyl-carrier protein] + NADP+ <=> trans-Dodec-2-enoyl-[acp] + NADPH + H+ (R04725, EC 1.3.1.10, 1.3.1.-). Catalysed by enoyl-[acyl-carrier protein] reductase I: 129290372, 129296043, 129310604; mitochondrial enoyl-[acyl-carrier protein] reductase / trans-2-enoyl-CoA reductase: 129314944.
(21) Dodecanoyl-[acyl-carrier protein] + Malonyl-[acyl-carrier protein] <=> 3-Oxotetradecanoyl-[acp]. Dodecanoyl-[acyl-carrier protein] + Malonyl-[acyl-carrier protein] <=> 3-Oxotetradecanoyl-[acp] + CO2 + Acyl-carrier protein (R04726, EC 2.3.1.179). Catalysed by 3-oxoacyl-[acyl-carrier-protein] synthase II: 129286734, 129297838, 129304676, 129308547, 129309042.
(22) 3-Oxotetradecanoyl-[acp] <=> (3R)-3-Hydroxytetradecanoyl-[acyl-carrier protein]. (3R)-3-Hydroxytetradecanoyl-[acyl-carrier protein] + NADP+ <=> 3-Oxotetradecanoyl-[acp] + NADPH + H+ (R04566, EC 1.1.1.100). Catalysed by 3-oxoacyl-[acyl-carrier protein] reductase: 129287950, 129288859, 129291458, 129293355, 129309120.
(23) (3R)-3-Hydroxytetradecanoyl-[acyl-carrier protein] <=> trans-Tetradec-2-enoyl-[acp]. (3R)-3-Hydroxytetradecanoyl-[acyl-carrier protein] <=> trans-Tetradec-2-enoyl-[acp] + H2O (R04568, EC 4.2.1.59). Catalysed by 3-hydroxyacyl-[acyl-carrier-protein] dehydratase: 129285237.
(24) trans-Tetradec-2-enoyl-[acp] <=> Tetradecanoyl-[acp]. Tetradecanoyl-[acp] + NAD+ <=> trans-Tetradec-2-enoyl-[acp] + NADH + H+ (R04966, EC 1.3.1.9). Catalysed by enoyl-[acyl-carrier protein] reductase I: 129290372, 129296043, 129310604. Alternatively: Tetradecanoyl-[acp] + NADP+ <=> trans-Tetradec-2-enoyl-[acp] + NADPH + H+ (R04967, EC 1.3.1.10, 1.3.1.-). Catalysed by enoyl-[acyl-carrier protein] reductase I: 129290372, 129296043, 129310604; mitochondrial enoyl-[acyl-carrier protein] reductase / trans-2-enoyl-CoA reductase: 129314944.
(25) Tetradecanoyl-[acp] + Malonyl-[acyl-carrier protein] <=> 3-Oxohexadecanoyl-[acp]. Tetradecanoyl-[acp] + Malonyl-[acyl-carrier protein] <=> 3-Oxohexadecanoyl-[acp] + CO2 + Acyl-carrier protein (R04968, EC 2.3.1.179). Catalysed by 3-oxoacyl-[acyl-carrier-protein] synthase II: 129286734, 129297838, 129304676, 129308547, 129309042.
(26) 3-Oxohexadecanoyl-[acp] <=> (3R)-3-Hydroxypalmitoyl-[acyl-carrier protein]. (3R)-3-Hydroxypalmitoyl-[acyl-carrier protein] + NADP+ <=> 3-Oxohexadecanoyl-[acp] + NADPH + H+ (R04543, EC 1.1.1.100). Catalysed by 3-oxoacyl-[acyl-carrier protein] reductase: 129287950, 129288859, 129291458, 129293355, 129309120.
(27) (3R)-3-Hydroxypalmitoyl-[acyl-carrier protein] <=> trans-Hexadec-2-enoyl-[acp]. (3R)-3-Hydroxypalmitoyl-[acyl-carrier protein] <=> trans-Hexadec-2-enoyl-[acp] + H2O (R04544, EC 4.2.1.59). Catalysed by 3-hydroxyacyl-[acyl-carrier-protein] dehydratase: 129285237.
(28) trans-Hexadec-2-enoyl-[acp] <=> Hexadecanoyl-[acp]. Hexadecanoyl-[acp] + NAD+ <=> trans-Hexadec-2-enoyl-[acp] + NADH + H+ (R04969, EC 1.3.1.9). Catalysed by enoyl-[acyl-carrier protein] reductase I: 129290372, 129296043, 129310604. Alternatively: Hexadecanoyl-[acp] + NADP+ <=> trans-Hexadec-2-enoyl-[acp] + NADPH + H+ (R04970, EC 1.3.1.10, 1.3.1.-). Catalysed by enoyl-[acyl-carrier protein] reductase I: 129290372, 129296043, 129310604; mitochondrial enoyl-[acyl-carrier protein] reductase / trans-2-enoyl-CoA reductase: 129314944.

beta-Oxidation (module M00087, complete in this genome):
(1) Palmitoyl-CoA <=> trans-Hexadec-2-enoyl-CoA. Palmitoyl-CoA + FAD <=> trans-Hexadec-2-enoyl-CoA + FADH2 (R01279, EC 1.3.3.6, 1.3.8.7). Catalysed by acyl-CoA oxidase: 129288224, 129299287, 129299370, 129300708, 129301192, 129311640, 129316271, 129320698, 129321349; acyl-CoA dehydrogenase: 129320626.
(2) trans-Hexadec-2-enoyl-CoA <=> (S)-3-Hydroxyhexadecanoyl-CoA. (S)-3-Hydroxyhexadecanoyl-CoA <=> trans-Hexadec-2-enoyl-CoA + H2O (R04738, EC 4.2.1.17). Catalysed by enoyl-CoA hydratase: 129295189, 129307941; enoyl-CoA hydratase/3-hydroxyacyl-CoA dehydrogenase: 129309106, 129320051.
(3) (S)-3-Hydroxyhexadecanoyl-CoA <=> 3-Oxopalmitoyl-CoA. (S)-3-Hydroxyhexadecanoyl-CoA + NAD+ <=> 3-Oxopalmitoyl-CoA + NADH + H+ (R04737, EC 1.1.1.211, 1.1.1.35). Catalysed by enoyl-CoA hydratase/3-hydroxyacyl-CoA dehydrogenase: 129309106, 129320051.
(4) 3-Oxopalmitoyl-CoA <=> Tetradecanoyl-CoA + Acetyl-CoA. Tetradecanoyl-CoA + Acetyl-CoA <=> CoA + 3-Oxopalmitoyl-CoA (R03991, EC 2.3.1.16). Catalysed by acetyl-CoA acyltransferase 1: 129288724, 129298753, 129309056, 129322516.
(5) Tetradecanoyl-CoA <=> trans-Tetradec-2-enoyl-CoA. Tetradecanoyl-CoA + FAD <=> trans-Tetradec-2-enoyl-CoA + FADH2 (R03990, EC 1.3.3.6, 1.3.8.7). Catalysed by acyl-CoA oxidase: 129288224, 129299287, 129299370, 129300708, 129301192, 129311640, 129316271, 129320698, 129321349; acyl-CoA dehydrogenase: 129320626.
(6) trans-Tetradec-2-enoyl-CoA <=> (S)-3-Hydroxytetradecanoyl-CoA. (S)-3-Hydroxytetradecanoyl-CoA <=> trans-Tetradec-2-enoyl-CoA + H2O (R04740, EC 4.2.1.17). Catalysed by enoyl-CoA hydratase: 129295189, 129307941; enoyl-CoA hydratase/3-hydroxyacyl-CoA dehydrogenase: 129309106, 129320051.
(7) (S)-3-Hydroxytetradecanoyl-CoA <=> 3-Oxotetradecanoyl-CoA. (S)-3-Hydroxytetradecanoyl-CoA + NAD+ <=> 3-Oxotetradecanoyl-CoA + NADH (R04739, EC 1.1.1.211, 1.1.1.35). Catalysed by enoyl-CoA hydratase/3-hydroxyacyl-CoA dehydrogenase: 129309106, 129320051.
(8) 3-Oxotetradecanoyl-CoA <=> Lauroyl-CoA + Acetyl-CoA. Lauroyl-CoA + Acetyl-CoA <=> CoA + 3-Oxotetradecanoyl-CoA (R03858, EC 2.3.1.16). Catalysed by acetyl-CoA acyltransferase 1: 129288724, 129298753, 129309056, 129322516.
(9) Lauroyl-CoA <=> 2-trans-Dodecenoyl-CoA. Lauroyl-CoA + FAD <=> 2-trans-Dodecenoyl-CoA + FADH2 (R03857, EC 1.3.3.6, 1.3.8.7). Catalysed by acyl-CoA oxidase: 129288224, 129299287, 129299370, 129300708, 129301192, 129311640, 129316271, 129320698, 129321349; acyl-CoA dehydrogenase: 129320626.
(10) 2-trans-Dodecenoyl-CoA <=> (S)-3-Hydroxydodecanoyl-CoA. (S)-3-Hydroxydodecanoyl-CoA <=> 2-trans-Dodecenoyl-CoA + H2O (R04170, EC 4.2.1.17). Catalysed by enoyl-CoA hydratase: 129295189, 129307941; enoyl-CoA hydratase/3-hydroxyacyl-CoA dehydrogenase: 129309106, 129320051.
(11) (S)-3-Hydroxydodecanoyl-CoA <=> 3-Oxododecanoyl-CoA. (S)-3-Hydroxydodecanoyl-CoA + NAD+ <=> 3-Oxododecanoyl-CoA + NADH + H+ (R04741, EC 1.1.1.211, 1.1.1.35). Catalysed by enoyl-CoA hydratase/3-hydroxyacyl-CoA dehydrogenase: 129309106, 129320051.
(12) 3-Oxododecanoyl-CoA <=> Decanoyl-CoA + Acetyl-CoA. Decanoyl-CoA + Acetyl-CoA <=> CoA + 3-Oxododecanoyl-CoA (R04742, EC 2.3.1.16). Catalysed by acetyl-CoA acyltransferase 1: 129288724, 129298753, 129309056, 129322516.
(13) Decanoyl-CoA <=> trans-Dec-2-enoyl-CoA. Decanoyl-CoA + FAD <=> trans-Dec-2-enoyl-CoA + FADH2 (R04754, EC 1.3.3.6, 1.3.8.7). Catalysed by acyl-CoA oxidase: 129288224, 129299287, 129299370, 129300708, 129301192, 129311640, 129316271, 129320698, 129321349; acyl-CoA dehydrogenase: 129320626.
(14) trans-Dec-2-enoyl-CoA <=> (S)-Hydroxydecanoyl-CoA. (S)-Hydroxydecanoyl-CoA <=> trans-Dec-2-enoyl-CoA + H2O (R04744, EC 4.2.1.17). Catalysed by enoyl-CoA hydratase: 129295189, 129307941; enoyl-CoA hydratase/3-hydroxyacyl-CoA dehydrogenase: 129309106, 129320051.
(15) (S)-Hydroxydecanoyl-CoA <=> 3-Oxodecanoyl-CoA. (S)-Hydroxydecanoyl-CoA + NAD+ <=> 3-Oxodecanoyl-CoA + NADH + H+ (R04743, EC 1.1.1.211, 1.1.1.35). Catalysed by enoyl-CoA hydratase/3-hydroxyacyl-CoA dehydrogenase: 129309106, 129320051.
(16) 3-Oxodecanoyl-CoA <=> Octanoyl-CoA + Acetyl-CoA. Octanoyl-CoA + Acetyl-CoA <=> CoA + 3-Oxodecanoyl-CoA (R03778, EC 2.3.1.16). Catalysed by acetyl-CoA acyltransferase 1: 129288724, 129298753, 129309056, 129322516.
(17) Octanoyl-CoA <=> trans-Oct-2-enoyl-CoA. Octanoyl-CoA + FAD <=> trans-Oct-2-enoyl-CoA + FADH2 (R03777, EC 1.3.3.6, 1.3.8.7). Catalysed by acyl-CoA oxidase: 129288224, 129299287, 129299370, 129300708, 129301192, 129311640, 129316271, 129320698, 129321349; acyl-CoA dehydrogenase: 129320626.
(18) trans-Oct-2-enoyl-CoA <=> (S)-3-Hydroxyoctanoyl-CoA. (S)-3-Hydroxyoctanoyl-CoA <=> trans-Oct-2-enoyl-CoA + H2O (R04746, EC 4.2.1.17). Catalysed by enoyl-CoA hydratase: 129295189, 129307941; enoyl-CoA hydratase/3-hydroxyacyl-CoA dehydrogenase: 129309106, 129320051.
(19) (S)-3-Hydroxyoctanoyl-CoA <=> 3-Oxooctanoyl-CoA. (S)-3-Hydroxyoctanoyl-CoA + NAD+ <=> 3-Oxooctanoyl-CoA + NADH + H+ (R04745, EC 1.1.1.211, 1.1.1.35). Catalysed by enoyl-CoA hydratase/3-hydroxyacyl-CoA dehydrogenase: 129309106, 129320051.
(20) 3-Oxooctanoyl-CoA <=> Hexanoyl-CoA + Acetyl-CoA. Hexanoyl-CoA + Acetyl-CoA <=> CoA + 3-Oxooctanoyl-CoA (R04747, EC 2.3.1.16). Catalysed by acetyl-CoA acyltransferase 1: 129288724, 129298753, 129309056, 129322516.
(21) Hexanoyl-CoA <=> trans-Hex-2-enoyl-CoA. Hexanoyl-CoA + FAD <=> trans-Hex-2-enoyl-CoA + FADH2 (R04751, EC 1.3.3.6, 1.3.8.7). Catalysed by acyl-CoA oxidase: 129288224, 129299287, 129299370, 129300708, 129301192, 129311640, 129316271, 129320698, 129321349; acyl-CoA dehydrogenase: 129320626.
(22) trans-Hex-2-enoyl-CoA <=> (S)-Hydroxyhexanoyl-CoA. (S)-Hydroxyhexanoyl-CoA <=> trans-Hex-2-enoyl-CoA + H2O (R04749, EC 4.2.1.17). Catalysed by enoyl-CoA hydratase: 129295189, 129307941; enoyl-CoA hydratase/3-hydroxyacyl-CoA dehydrogenase: 129309106, 129320051.
(23) (S)-Hydroxyhexanoyl-CoA <=> 3-Oxohexanoyl-CoA. (S)-Hydroxyhexanoyl-CoA + NAD+ <=> 3-Oxohexanoyl-CoA + NADH + H+ (R04748, EC 1.1.1.211, 1.1.1.35). Catalysed by enoyl-CoA hydratase/3-hydroxyacyl-CoA dehydrogenase: 129309106, 129320051.
(24) 3-Oxohexanoyl-CoA <=> Butanoyl-CoA + Acetyl-CoA. Acetyl-CoA + Butanoyl-CoA <=> CoA + 3-Oxohexanoyl-CoA (R01177, EC 2.3.1.16, 2.3.1.9). Catalysed by acetyl-CoA C-acetyltransferase: 129285345, 129303845, 129307496; acetyl-CoA acyltransferase 1: 129288724, 129298753, 129309056, 129322516.
(25) Butanoyl-CoA <=> Crotonoyl-CoA. Butanoyl-CoA + FAD <=> FADH2 + Crotonoyl-CoA (R01175, EC 1.3.3.6, 1.3.8.7). Catalysed by acyl-CoA oxidase: 129288224, 129299287, 129299370, 129300708, 129301192, 129311640, 129316271, 129320698, 129321349; acyl-CoA dehydrogenase: 129320626.
(26) Crotonoyl-CoA <=> (S)-3-Hydroxybutanoyl-CoA. (S)-3-Hydroxybutanoyl-CoA <=> Crotonoyl-CoA + H2O (R03026, EC 4.2.1.17). Catalysed by enoyl-CoA hydratase: 129295189, 129307941; enoyl-CoA hydratase/3-hydroxyacyl-CoA dehydrogenase: 129309106, 129320051.
(27) (S)-3-Hydroxybutanoyl-CoA <=> Acetoacetyl-CoA. (S)-3-Hydroxybutanoyl-CoA + NAD+ <=> Acetoacetyl-CoA + NADH + H+ (R01975, EC 1.1.1.35). Catalysed by enoyl-CoA hydratase/3-hydroxyacyl-CoA dehydrogenase: 129309106, 129320051.
(28) Acetoacetyl-CoA <=> Acetyl-CoA. 2 Acetyl-CoA <=> CoA + Acetoacetyl-CoA (R00238, EC 2.3.1.16, 2.3.1.9). Catalysed by acetyl-CoA C-acetyltransferase: 129285345, 129303845, 129307496; acetyl-CoA acyltransferase 1: 129288724, 129298753, 129309056, 129322516.

Phytosterol biosynthesis, squalene 2,3-epoxide => campesterol/sitosterol (module M00917, complete in this genome):
(1) (S)-2,3-Epoxysqualene <=> Cycloartenol (R03200, EC 5.4.99.8). Catalysed by cycloartenol synthase: 129287483.
(2) Cycloartenol <=> 24-Methylidenecycloartanol. Cycloartenol + S-Adenosyl-L-methionine <=> 24-Methylidenecycloartanol + S-Adenosyl-L-homocysteine (R07481, EC 2.1.1.41). Catalysed by sterol 24-C-methyltransferase: 129296047, 129315800.
(3) 24-Methylidenecycloartanol <=> 3beta-Hydroxy-4beta,14alpha-dimethyl-9beta,19-cyclo-5alpha-ergost-24(24(1))-en-4alpha-carboxylate. 24-Methylidenecycloartanol + 6 Ferrocytochrome b5 + 3 Oxygen + 6 H+ <=> 3beta-Hydroxy-4beta,14alpha-dimethyl-9beta,19-cyclo-5alpha-ergost-24(24(1))-en-4alpha-carboxylate + 6 Ferricytochrome b5 + 4 H2O (R12377, EC 1.14.18.10). Catalysed by plant 4,4-dimethylsterol C-4alpha-methyl-monooxygenase: 129288105, 129311756, 129321842.
(4) 3beta-Hydroxy-4beta,14alpha-dimethyl-9beta,19-cyclo-5alpha-ergost-24(24(1))-en-4alpha-carboxylate <=> Cycloeucalenone. 3beta-Hydroxy-4beta,14alpha-dimethyl-9beta,19-cyclo-5alpha-ergost-24(24(1))-en-4alpha-carboxylate + NAD+ <=> Cycloeucalenone + NADH + CO2 + H+ (R12371, EC 1.1.1.418). Catalysed by plant 3beta-hydroxysteroid-4alpha-carboxylate 3-dehydrogenase: 129298404, 129302399.
(5) Cycloeucalenone <=> Cycloeucalenol. Reaction R12399. No gene is listed for this step.
(6) Cycloeucalenol <=> Obtusifoliol (R03775, EC 5.5.1.9). Catalysed by cycloeucalenol cycloisomerase: 129320683.
(7) Obtusifoliol <=> 4alpha-Methyl-5alpha-ergosta-8,14,24(28)-trien-3beta-ol. Obtusifoliol + 3 [Reduced NADPH---hemoprotein reductase] + 3 Oxygen <=> 4alpha-Methyl-5alpha-ergosta-8,14,24(28)-trien-3beta-ol + Formate + 3 [Oxidized NADPH---hemoprotein reductase] + 4 H2O (R05731, EC 1.14.14.154). Catalysed by sterol 14alpha-demethylase: 129288567.
(8) 4alpha-Methyl-5alpha-ergosta-8,14,24(28)-trien-3beta-ol <=> 4alpha-Methylfecosterol. 4alpha-Methyl-5alpha-ergosta-8,14,24(28)-trien-3beta-ol + NADPH + H+ <=> 4alpha-Methylfecosterol + NADP+ (R07483, EC 1.3.1.70). Catalysed by Delta14-sterol reductase: 129292484.
(9) 4alpha-Methylfecosterol <=> 24-Methylenelophenol (R07484, EC 5.3.3.5). Catalysed by cholestenol Delta-isomerase: 129293784, 129319498.
(10) 24-Methylenelophenol <=> 24-Ethylidenelophenol. S-Adenosyl-L-methionine + 24-Methylenelophenol <=> S-Adenosyl-L-homocysteine + 24-Ethylidenelophenol (R05776, EC 2.1.1.143). Catalysed by 24-methylenesterol C-methyltransferase: 129286958, 129301624.
(11) 24-Ethylidenelophenol <=> 4alpha-Carboxy-stigmasta-7,24(24(1))-dien-3beta-ol. 24-Ethylidenelophenol + 6 Ferrocytochrome b5 + 3 Oxygen + 6 H+ <=> 4alpha-Carboxy-stigmasta-7,24(24(1))-dien-3beta-ol + 6 Ferricytochrome b5 + 4 H2O (R12379, EC 1.14.18.11). Catalysed by plant 4alpha-monomethylsterol monooxygenase: 129313697, 129315857.
(12) 4alpha-Carboxy-stigmasta-7,24(24(1))-dien-3beta-ol <=> Avenastenone. 4alpha-Carboxy-stigmasta-7,24(24(1))-dien-3beta-ol + NAD+ <=> Avenastenone + NADH + CO2 + H+ (R12376, EC 1.1.1.418). Catalysed by plant 3beta-hydroxysteroid-4alpha-carboxylate 3-dehydrogenase: 129298404, 129302399.
(13) Avenastenone <=> Delta7-Avenasterol. Reaction R12401. No gene is listed for this step.
(14) Delta7-Avenasterol <=> 5-Dehydroavenasterol. Delta7-Avenasterol + 2 Ferrocytochrome b5 + Oxygen + 2 H+ <=> 5-Dehydroavenasterol + 2 Ferricytochrome b5 + 2 H2O (R07486, EC 1.14.19.20). Catalysed by Delta7-sterol 5-desaturase: 129290136, 129293829.
(15) 5-Dehydroavenasterol <=> Isofucosterol (R07487, EC 1.3.1.21). Catalysed by 7-dehydrocholesterol reductase: 129287983.
(16) Isofucosterol <=> beta-Sitosterol. Isofucosterol + NADPH + H+ <=> beta-Sitosterol + NADP+ (R07488, EC 1.3.1.-). Catalysed by Delta24-sterol reductase: 129322302.
(17) From the product of step 9: 24-Methylenelophenol <=> 3beta-Hydroxyergosta-7,24(24(1))-dien-4alpha-carboxylate. 24-Methylenelophenol + 6 Ferrocytochrome b5 + 3 Oxygen + 6 H+ <=> 3beta-Hydroxyergosta-7,24(24(1))-dien-4alpha-carboxylate + 6 Ferricytochrome b5 + 4 H2O (R12378, EC 1.14.18.11). Catalysed by plant 4alpha-monomethylsterol monooxygenase: 129313697, 129315857.
(18) 3beta-Hydroxyergosta-7,24(24(1))-dien-4alpha-carboxylate <=> Episterone. 3beta-Hydroxyergosta-7,24(24(1))-dien-4alpha-carboxylate + NAD+ <=> Episterone + NADH + CO2 + H+ (R12375, EC 1.1.1.418). Catalysed by plant 3beta-hydroxysteroid-4alpha-carboxylate 3-dehydrogenase: 129298404, 129302399.
(19) Episterone <=> Episterol. Reaction R12400. No gene is listed for this step.
(20) Episterol <=> 5-Dehydroepisterol. Episterol + 2 Ferrocytochrome b5 + Oxygen + 2 H+ <=> 5-Dehydroepisterol + 2 Ferricytochrome b5 + 2 H2O (R07491, EC 1.14.19.20). Catalysed by Delta7-sterol 5-desaturase: 129290136, 129293829.
(21) 5-Dehydroepisterol <=> 24-Methylenecholesterol (R07492, EC 1.3.1.21). Catalysed by 7-dehydrocholesterol reductase: 129287983.
(22) 24-Methylenecholesterol <=> Campesterol. 24-Methylenecholesterol + NADPH + H+ <=> Campesterol + NADP+ (R07493, EC 1.3.1.-). Catalysed by Delta24-sterol reductase: 129322302.

Jasmonic acid biosynthesis (module M00113, complete in this genome):
(1) (9Z,12Z,15Z)-Octadecatrienoic acid <=> 13(S)-HPOT. (9Z,12Z,15Z)-Octadecatrienoic acid + Oxygen <=> 13(S)-HPOT (R07869, EC 1.13.11.12). Catalysed by lipoxygenase: 129285393, 129285444, 129285450, 129286517, 129288959, 129290294, 129291529, 129296613, 129299197, 129299199, 129303335, 129303958, 129310180, 129313189, 129313406.
(2) 13(S)-HPOT <=> (9Z,15Z)-(13S)-12,13-Epoxyoctadeca-9,11,15-trienoic acid. 13(S)-HPOT <=> (9Z,15Z)-(13S)-12,13-Epoxyoctadeca-9,11,15-trienoic acid + H2O (R07863, EC 4.2.1.92). Catalysed by hydroperoxide dehydratase: 129286959, 129290945, 129292545, 129293261, 129293530, 129293834, 129297602, 129298313, 129301934, 129319095.
(3) (9Z,15Z)-(13S)-12,13-Epoxyoctadeca-9,11,15-trienoic acid <=> (9S,13S,15Z)-12-Oxophyto-10,15-dienoate (R03402, EC 5.3.99.6). Catalysed by allene oxide cyclase: 129293391, 129311134.
(4) (9S,13S,15Z)-12-Oxophyto-10,15-dienoate <=> (9S,13S,15Z)-12-Oxo-10,11-dihydrophyto-15-enoate. (9S,13S,15Z)-12-Oxo-10,11-dihydrophyto-15-enoate + NADP+ <=> (9S,13S,15Z)-12-Oxophyto-10,15-dienoate + NADPH + H+ (R03401, EC 1.3.1.42). Catalysed by 12-oxophytodienoic acid reductase: 129295327, 129298607, 129298609, 129303528, 129303769, 129310072, 129313318, 129313319, 129313321, 129313667, 129314231, 129314655.
(5) (9S,13S,15Z)-12-Oxo-10,11-dihydrophyto-15-enoate <=> OPC8-CoA. ATP + (9S,13S,15Z)-12-Oxo-10,11-dihydrophyto-15-enoate + CoA <=> AMP + Diphosphate + OPC8-CoA (R07887, EC 6.2.1.-). Catalysed by OPC-8:0 CoA ligase 1: 129289795, 129299739, 129301515, 129321299.
(6) OPC8-CoA <=> trans-2-Enoyl-OPC8-CoA. OPC8-CoA + FAD <=> trans-2-Enoyl-OPC8-CoA + FADH2 (R07888, EC 1.3.3.6). Catalysed by acyl-CoA oxidase: 129288224, 129299287, 129299370, 129300708, 129301192, 129311640, 129316271, 129320698, 129321349.
(7) trans-2-Enoyl-OPC8-CoA => 3-Oxo-OPC8-CoA. 3-Hydroxy-OPC8-CoA <=> trans-2-Enoyl-OPC8-CoA + H2O (R07889, EC 4.2.1.17). Catalysed by enoyl-CoA hydratase/3-hydroxyacyl-CoA dehydrogenase: 129309106, 129320051. Alternatively: 3-Hydroxy-OPC8-CoA + NAD+ <=> 3-Oxo-OPC8-CoA + NADH + H+ (R07890, EC 1.1.1.211, 1.1.1.35). Catalysed by enoyl-CoA hydratase/3-hydroxyacyl-CoA dehydrogenase: 129309106, 129320051.
(8) 3-Oxo-OPC8-CoA <=> OPC6-CoA. OPC6-CoA + Acetyl-CoA <=> CoA + 3-Oxo-OPC8-CoA (R07891, EC 2.3.1.16). Catalysed by acetyl-CoA acyltransferase 1: 129288724, 129298753, 129309056, 129322516.
(9) OPC6-CoA <=> trans-2-Enoyl-OPC6-CoA. OPC6-CoA + FAD <=> trans-2-Enoyl-OPC6-CoA + FADH2 (R07892, EC 1.3.3.6). Catalysed by acyl-CoA oxidase: 129288224, 129299287, 129299370, 129300708, 129301192, 129311640, 129316271, 129320698, 129321349.
(10) trans-2-Enoyl-OPC6-CoA => 3-Oxo-OPC6-CoA. 3-Hydroxy-OPC6-CoA <=> trans-2-Enoyl-OPC6-CoA + H2O (R07893, EC 4.2.1.17). Catalysed by enoyl-CoA hydratase/3-hydroxyacyl-CoA dehydrogenase: 129309106, 129320051. Alternatively: 3-Hydroxy-OPC6-CoA + NAD+ <=> 3-Oxo-OPC6-CoA + NADH + H+ (R07894, EC 1.1.1.211, 1.1.1.35). Catalysed by enoyl-CoA hydratase/3-hydroxyacyl-CoA dehydrogenase: 129309106, 129320051.
(11) 3-Oxo-OPC6-CoA <=> OPC4-CoA. OPC4-CoA + Acetyl-CoA <=> CoA + 3-Oxo-OPC6-CoA (R07895, EC 2.3.1.16). Catalysed by acetyl-CoA acyltransferase 1: 129288724, 129298753, 129309056, 129322516.
(12) OPC4-CoA <=> trans-2-Enoyl-OPC4-CoA. OPC4-CoA + FAD <=> trans-2-Enoyl-OPC4-CoA + FADH2 (R07896, EC 1.3.3.6). Catalysed by acyl-CoA oxidase: 129288224, 129299287, 129299370, 129300708, 129301192, 129311640, 129316271, 129320698, 129321349.
(13) trans-2-Enoyl-OPC4-CoA => 3-Oxo-OPC4-CoA. 3-Hydroxy-OPC4-CoA <=> trans-2-Enoyl-OPC4-CoA + H2O (R07897, EC 4.2.1.17). Catalysed by enoyl-CoA hydratase/3-hydroxyacyl-CoA dehydrogenase: 129309106, 129320051. Alternatively: 3-Hydroxy-OPC4-CoA + NAD+ <=> 3-Oxo-OPC4-CoA + NADH + H+ (R07898, EC 1.1.1.211, 1.1.1.35). Catalysed by enoyl-CoA hydratase/3-hydroxyacyl-CoA dehydrogenase: 129309106, 129320051.
(14) 3-Oxo-OPC4-CoA <=> (+)-7-Isojasmonic acid CoA. (+)-7-Isojasmonic acid CoA + Acetyl-CoA <=> CoA + 3-Oxo-OPC4-CoA (R07899, EC 2.3.1.16). Catalysed by acetyl-CoA acyltransferase 1: 129288724, 129298753, 129309056, 129322516.
(15) (+)-7-Isojasmonic acid CoA <=> (+)-7-Isojasmonic acid. Reaction R07902. No gene is listed for this step.

N-glycan precursor biosynthesis (module M00055, complete in this genome):
(1) Dolichyl phosphate <=> N-Acetyl-D-glucosaminyldiphosphodolichol. UDP-N-acetyl-alpha-D-glucosamine + Dolichyl phosphate <=> UMP + N-Acetyl-D-glucosaminyldiphosphodolichol (R05969, EC 2.7.8.15). Catalysed by UDP-N-acetylglucosamine--dolichyl-phosphate N-acetylglucosaminephosphotransferase: 129312824.
(2) N-Acetyl-D-glucosaminyldiphosphodolichol <=> N,N'-Chitobiosyldiphosphodolichol. UDP-N-acetyl-D-glucosamine + N-Acetyl-D-glucosaminyldiphosphodolichol <=> UDP + N,N'-Chitobiosyldiphosphodolichol (R05970, EC 2.4.1.141). Catalysed by beta-1,4-N-acetylglucosaminyltransferase: 129299905, 129313272; beta-1,4-N-acetylglucosaminyltransferase: 129290358, 129322803.
(3) N,N'-Chitobiosyldiphosphodolichol <=> (GlcNAc)2 (Man)1 (PP-Dol)1. GDP-D-mannose + N,N'-Chitobiosyldiphosphodolichol <=> GDP + G00003 (R05972, EC 2.4.1.142). Catalysed by beta-1,4-mannosyltransferase: 129315445.
(4) (GlcNAc)2 (Man)1 (PP-Dol)1 <=> (GlcNAc)2 (Man)2 (PP-Dol)1. GDP-D-mannose + G00003 <=> GDP + G00004 (R05973, EC 2.4.1.132). Catalysed by alpha-1,3/alpha-1,6-mannosyltransferase: 129300251, 129313205.
(5) (GlcNAc)2 (Man)2 (PP-Dol)1 <=> (GlcNAc)2 (Man)3 (PP-Dol)1. GDP-D-mannose + G00004 <=> GDP + G00005 (R06238, EC 2.4.1.257). Catalysed by alpha-1,3/alpha-1,6-mannosyltransferase: 129300251, 129313205.
(6) (GlcNAc)2 (Man)3 (PP-Dol)1 <=> (GlcNAc)2 (Man)4 (PP-Dol)1. G00005 + GDP-D-mannose <=> G10526 + GDP (R06127, EC 2.4.1.131). Catalysed by alpha-1,2-mannosyltransferase: 129303535.
